Triacylglycerol Degradation TG(22:0/22:1(13Z)/16:0) (SMP0014041, PW014905)

Organism: Arabidopsis thaliana
Category: Metabolic

Description
In higher plants, the primary seed storage reserve is triacylglycerol rather than carbohydrates. Thus, triacylglycerol degradation is an important pathway from which plants obtain energy for growth. First, triacylglycerol lipase, an enzyme localized to the oil body (storage vacuole) membrane, catalyzes the conversion of a triglyceride into a 1,2-diglyceride. Second, the predicted enzyme diglyceride lipase (coloured orange in the image) is theorized to catalyze the conversion of a 1,2-diglyceride iinto a 2-acylglycerol. Third, a 2-acylglycerol is spontaneously converted into a 1-monoglyceride. Fourth, acylhydrolase catalyzes the conversion of a 1-monoglyceride into glycerol. Fifth, glycerol kinase catalyzes the conversion of glycerol into glycerol 3-phosphate. Sixth, glycerol-3-phosphate dehydrogenase (coloured dark green in the image), localized to the mitochondrial inner membrane, catalyzes the conversion of glycerol 3-phosphate into glycerone phosphate.

Reactions
1. Water + TG(22:0/22:1(13Z)/16:0) => Palmitic acid + Hydrogen Ion + DG(22:0/22:1(13Z)/0:0); catalyst: triacylglycerol lipase (SDP1); EC 3.1.1.3
2. Water + DG(22:0/22:1(13Z)/0:0) => MG(0:0/22:1(13Z)/0:0) + Hydrogen Ion + Behenic acid; catalyst: diglyceride lipase (?); EC 3.1.1.34/3.1.1.79
3. MG(0:0/22:1(13Z)/0:0) => MG(22:1(13Z)/0:0/0:0); spontaneous
4. Water + MG(22:1(13Z)/0:0/0:0) => Glycerol + Hydrogen Ion + Erucic acid; catalyst: acylhydrolase (DSEL); EC 3.1.1.23
5. Glycerol + Adenosine triphosphate <=> Adenosine diphosphate + Hydrogen Ion + Glycerol 3-phosphate; catalyst: glycerol kinase (NHO1); EC 2.7.1.30
6. Transport: Glycerol 3-phosphate [Cytosol] => Glycerol 3-phosphate [Mitochondrial Inner Membrane]; transporter: glycerol 3-phosphate transporter (?)
7. Glycerol 3-phosphate + an electron-transfer quinone => Glycerone phosphate + electron-transfer quinol; catalyst: glycerol-3-phosphate dehydrogenase (SDP6); EC 1.1.5.3

Linked pathways
diacylglycerol and triacylglycerol biosynthesis via TG(22:0/22:1(13Z)/16:0)

Proteins
glycerol kinase (NHO1, Q9M8L4); acylhydrolase (DSEL, O49523); glycerol 3-phosphate transporter (?, Z0Z000); glycerol-3-phosphate dehydrogenase (SDP6, Q9SS48); diglyceride lipase (?, Z0Z000); triacylglycerol lipase (SDP1, Q9LZA6)

Metabolites
Adenosine diphosphate; Adenosine triphosphate; Behenic acid; DG(22:0/22:1(13Z)/0:0); Erucic acid; Glycerol; Glycerol 3-phosphate; Glycerone phosphate; Hydrogen Ion; MG(0:0/22:1(13Z)/0:0); MG(22:1(13Z)/0:0/0:0); Palmitic acid; TG(22:0/22:1(13Z)/16:0); Water; an electron-transfer quinone; electron-transfer quinol

References
PMID 22303259, PMID 21477884, PMID 14756771, PMID 12586344